One subsystem of Generated from BioCyc Pathway/Genome Database (bernardnguyen/RetSynth), a genome-scale metabolic model of an organism or community that the file does not name: 3 reactions and 5 genes.

1. RXN-17072
   3-hydroxy-L-kynurenine => 3-hydroxy-D-kynurenine  (CCO-CYTOSOL)

2. RXN-17068
   S-adenosyl-L-methionine + 3-hydroxy-D-kynurenine => S-adenosyl-L-homocysteine + 3-hydroxy-4-methyl-D-kynurenine + H+  (CCO-CYTOSOL)
   Genes: (G-44445) or (G-44206) or (G-44205)

3. RXN-17069, EC 3.7.1.-
   3-hydroxy-4-methyl-D-kynurenine + H2O => 3-hydroxy-4-methylanthranilate + L-alanine + H+  (CCO-CYTOSOL)
   Genes: (G-44208) or (G-44207)

Genes: G-44208, G-44207, G-44445, G-44206, G-44205

Subsystem: 3-hydroxy-4-methyl-anthranilate biosynthesis I